Lipids in an organism or community that the file does not name
Subsystem of 1080_or_mb1_mdr_rdr_dp_mb2_lib_bz_fix (JorgeAEP/JorgeEspejel_MasterThesis), a genome-scale metabolic model of an organism or community that the file does not name. It holds 4 reactions and 6 genes.
The model file names no subsystems; reactions are grouped by the subsystem or pathway that their identifiers have in BiGG, VMH, KEGG or MetaCyc, so a group may be only a fragment of its pathway.

1. Acyl CoA dehydrogenase  2 methylbutnoyl CoA (ACOAD20), EC 1.3.99.2
   2 2-Methylbutanoyl-CoA + O2 -> 2 Trans-2-Methylbut-2-enoyl-CoA + 2 H2O  (cytosol)
   Genes: NOCFIE_00709 or NOCFIE_00717
   MetaNetX MNXR95309

2. Acyl-CoA dehydrogenase (hexadecanoyl-CoA) (ACOAD7)
   NAD+ + Palmitoyl-CoA (n-C16:0CoA) <-> H+ + Trans-Hexadec-2-enoyl-CoA + NADH  (cytosol)
   Genes: NOCFIE_02356
   Rhea 46072, 46073; MetaNetX MNXR95316

3. 3 hydroxyacyl CoA dehydrogenase (HACOADr)
   3-Hydroxy-2-methylpropanoate + NAD+ -> H+ + S Methylmalonate semialdehyde + NADH  (cytosol)
   MetaNetX MNXR100553

4. B-ketoacyl synthetase (n-C14:0) (KAS2), EC 2.3.1.41
   Acetyl-CoA + 17 H+ + 6 Malonyl CoA + 12 NADPH -> 6 CO2 + 7 CoA + 5 H2O + 12 NADP+ + Tetradecanoate (n-C14:0)  (cytosol)
   Genes: NOCFIE_00608 and NOCFIE_00610 and NOCFIE_00611
   MetaNetX MNXR100917